A KEGG organism pathway
Organism: Staphylococcus aureus subsp. aureus ED133 (Prokaryotes > Bacteria > Bacilli > Staphylococcus)
The steps and any description are KEGG's general ones. This genome's genes are matched to them by orthology.

[Reaction sequence 1]
1. Pyruvate => (S)-2-Acetolactate. (S)-2-Acetolactate + CO2 <=> 2 Pyruvate (R00226, EC 2.2.1.6). Catalysed by acetolactate synthase I/II/III large subunit: ilvB (SAOV_2091), SAOV_2252c; acetolactate synthase I/III small subunit: ilvH (SAOV_2092).
2. (S)-2-Acetolactate <=> 3-Hydroxy-3-methyl-2-oxobutanoic acid (R05071, EC 1.1.1.86). Catalysed by ketol-acid reductoisomerase: ilvC (SAOV_2093).
3. 3-Hydroxy-3-methyl-2-oxobutanoic acid <=> (R)-2,3-Dihydroxy-3-methylbutanoate. (R)-2,3-Dihydroxy-3-methylbutanoate + NADP+ <=> 3-Hydroxy-3-methyl-2-oxobutanoic acid + NADPH + H+ (R04440, EC 1.1.1.86). Catalysed by ketol-acid reductoisomerase: ilvC.
Alternative to steps 2-3: (S)-2-Acetolactate => (R)-2,3-Dihydroxy-3-methylbutanoate. (R)-2,3-Dihydroxy-3-methylbutanoate + NADP+ <=> (S)-2-Acetolactate + NADPH + H+ (R04439, EC 1.1.1.86). Catalysed by ketol-acid reductoisomerase: ilvC.
4. (R)-2,3-Dihydroxy-3-methylbutanoate => 3-Methyl-2-oxobutanoic acid. (R)-2,3-Dihydroxy-3-methylbutanoate <=> 3-Methyl-2-oxobutanoic acid + H2O (R04441, EC 4.2.1.9). Catalysed by dihydroxy-acid dehydratase: SAOV_2090.
5. 3-Methyl-2-oxobutanoic acid => L-Valine. L-Valine + 2-Oxoglutarate <=> 3-Methyl-2-oxobutanoic acid + L-Glutamate (R01214, EC 2.6.1.42). Catalysed by branched-chain amino acid aminotransferase: ilvE (SAOV_0589).
6. New starting compound: 2-Oxobutanoate => (S)-2-Aceto-2-hydroxybutanoate. Pyruvate + 2-Oxobutanoate <=> (S)-2-Aceto-2-hydroxybutanoate + CO2 (R08648, EC 2.2.1.6). Catalysed by acetolactate synthase I/II/III large subunit: ilvB, SAOV_2252c; acetolactate synthase I/III small subunit: ilvH.
7. (S)-2-Aceto-2-hydroxybutanoate <=> (R)-3-Hydroxy-3-methyl-2-oxopentanoate (R05069, EC 1.1.1.86). Catalysed by ketol-acid reductoisomerase: ilvC.
8. (R)-3-Hydroxy-3-methyl-2-oxopentanoate <=> (R)-2,3-Dihydroxy-3-methylpentanoate. (R)-2,3-Dihydroxy-3-methylpentanoate + NADP+ <=> (R)-3-Hydroxy-3-methyl-2-oxopentanoate + NADPH + H+ (R05068, EC 1.1.1.86). Catalysed by ketol-acid reductoisomerase: ilvC.
9. (R)-2,3-Dihydroxy-3-methylpentanoate => (S)-3-Methyl-2-oxopentanoic acid. (R)-2,3-Dihydroxy-3-methylpentanoate <=> (S)-3-Methyl-2-oxopentanoic acid + H2O (R05070, EC 4.2.1.9). Catalysed by dihydroxy-acid dehydratase: SAOV_2090.
10. (S)-3-Methyl-2-oxopentanoic acid => L-Isoleucine. L-Isoleucine + 2-Oxoglutarate <=> (S)-3-Methyl-2-oxopentanoic acid + L-Glutamate (R02199, EC 2.6.1.42). Catalysed by branched-chain amino acid aminotransferase: ilvE.

[Reaction sequence 2]
1. 3-Methyl-2-oxobutanoic acid + Acetyl-CoA => alpha-Isopropylmalate. alpha-Isopropylmalate + CoA <=> Acetyl-CoA + 3-Methyl-2-oxobutanoic acid + H2O (R01213, EC 2.3.3.13). Catalysed by 2-isopropylmalate synthase: SAOV_0923, leuA (SAOV_2094).
2. alpha-Isopropylmalate <=> (2R,3S)-3-Isopropylmalate. alpha-Isopropylmalate <=> 2-Isopropylmaleate + H2O (R03968, EC 4.2.1.33). Catalysed by 3-isopropylmalate/(R)-2-methylmalate dehydratase large subunit: leuC (SAOV_2096); 3-isopropylmalate/(R)-2-methylmalate dehydratase small subunit: leuD (SAOV_2097). Then: (2R,3S)-3-Isopropylmalate <=> 2-Isopropylmaleate + H2O (R04001, EC 4.2.1.33). Catalysed by 3-isopropylmalate/(R)-2-methylmalate dehydratase large subunit: leuC; 3-isopropylmalate/(R)-2-methylmalate dehydratase small subunit: leuD.
3. (2R,3S)-3-Isopropylmalate => 4-Methyl-2-oxopentanoate. (2R,3S)-3-Isopropylmalate + NAD+ <=> (2S)-2-Isopropyl-3-oxosuccinate + NADH + H+ (R04426, EC 1.1.1.85). Catalysed by 3-isopropylmalate dehydrogenase: leuB (SAOV_2095). Then: 4-Methyl-2-oxopentanoate + CO2 <=> (2S)-2-Isopropyl-3-oxosuccinate (R01652). Non-enzymatic.

[Reaction sequence 3 (genes listed for only part of it)]
1. Pyruvate => (R)-2-Methylmalate. Reaction R07399. No gene is listed for this step.
2. (R)-2-Methylmalate => 2-Methylmaleate. (R)-2-Methylmalate <=> 2-Methylmaleate + H2O (R03896, EC 4.2.1.35). Catalysed by 3-isopropylmalate/(R)-2-methylmalate dehydratase large subunit: leuC; 3-isopropylmalate/(R)-2-methylmalate dehydratase small subunit: leuD.
3. 2-Methylmaleate => D-erythro-3-Methylmalate. 2-Methylmaleate + H2O <=> D-erythro-3-Methylmalate (R03898, EC 4.2.1.35). Catalysed by 3-isopropylmalate/(R)-2-methylmalate dehydratase large subunit: leuC; 3-isopropylmalate/(R)-2-methylmalate dehydratase small subunit: leuD.
4. D-erythro-3-Methylmalate => 2-Oxobutanoate. 2-Oxobutanoate + CO2 + NADH + H+ <=> D-erythro-3-Methylmalate + NAD+ (R00994, EC 1.1.1.85). Catalysed by 3-isopropylmalate dehydrogenase: leuB.

[Further reactions]
L-Threonine => 2-Oxobutanoate. L-Threonine <=> 2-Oxobutanoate + Ammonia (R00996, EC 4.3.1.19). Catalysed by threonine dehydratase: tdcB (SAOV_1447), ilvA (SAOV_2098).
L-Leucine <=> 4-Methyl-2-oxopentanoate. L-Leucine + 2-Oxoglutarate <=> 4-Methyl-2-oxopentanoate + L-Glutamate (R01090, EC 2.6.1.42). Catalysed by branched-chain amino acid aminotransferase: ilvE.

This pathway is Valine, leucine and isoleucine biosynthesis - Staphylococcus aureus subsp. aureus ED133.
KEGG pathway sue00290
Class: Metabolism > Amino acid metabolism

[Modules complete in this genome]
Valine/isoleucine biosynthesis, pyruvate => valine / 2-oxobutanoate => isoleucine (M00019)
Isoleucine biosynthesis, threonine => 2-oxobutanoate => isoleucine (M00570)
Leucine biosynthesis, 2-oxoisovalerate => 2-oxoisocaproate (M00432)
